29382.24 (emmamglass/PATHGENN): beta-Alanine metabolism
Organism: Staphylococcus cohnii
6 reactions and 10 genes.
The model file names no subsystems; reactions are grouped by the subsystem or pathway that their identifiers have in BiGG, VMH, KEGG or MetaCyc, so a group may be only a fragment of its pathway.
The model names genes by KEGG entries, such as scoh:BZ166_05475. These are probably homologs, not this organism's own genes.

- 3-Aminopropanal + H2O + NAD ⇌ NADH + 2 H+ + beta-Alanine in the cytosol. 3-aminopropanal:NAD+ oxidoreductase (EC 1.2.1.-, 1.2.1.19, 1.2.1.3), encoded by scoh:BZ166_05475 or scoh:BZ166_08815 or scoh:BZ166_08295 or sld:T261_0279.
- beta-Alanine + Pantoate + ATP → PAN + PPi + AMP + 2 H+ in the cytosol. Pantoate:Beta-Alanine Ligase (Amp-Forming) (EC 6.3.2.1), encoded by scoh:BZ166_05110.
- 2-Oxoglutarate + beta-Alanine ⇌ 3-Oxopropanoate + L-Glutamate in the cytosol. 3-Aminopropanoate:2-oxoglutarate aminotransferase (EC 2.6.1.19, 2.6.1.55), encoded by scoh:BZ166_05605 or snl:BJD96_02170.
- 3-Hydroxypropanoyl-CoA ⇌ Acrylyl-CoA + H2O in the cytosol. 3-Hydroxypropionyl-CoA hydro-lyase (EC 4.2.1.116, 4.2.1.17), encoded by dex:HWD60_13890.
- L-Aspartate + H+ → beta-Alanine + CO2 in the cytosol. L-Aspartate 1-Carboxy-Lyase (Beta-Alanine-Forming) (EC 4.1.1.11, 4.1.1.15), encoded by scoh:BZ166_11485.
- H+ + Malonyl-CoA → CO2 + Acetyl-CoA in the cytosol. Malonyl-CoA Decarboxylase (EC 4.1.1.9), encoded by sme:SMa0151.